Valine, leucine and isoleucine degradation in Rothia dentocariosa
Subsystem of 2047.689 (emmamglass/PATHGENN), a genome-scale metabolic model of Rothia dentocariosa. It holds 15 reactions and 12 genes.
The model file names no subsystems; reactions are grouped by the subsystem or pathway that their identifiers have in BiGG, VMH, KEGG or MetaCyc, so a group may be only a fragment of its pathway.
Identifiers like tgl:HFZ77_04825 are KEGG genes, often of other species, which seem to stand in for this genome's matching genes.

reaction | equation | compartment | EC | gene rule | PMID
rxn27956_c: Isovaleryl-Coa Dehydrogenase | Isovaleryl-CoA + FAD <-> Dimethylacryloyl-CoA + FADH2 | cytosol | 1.3.8.4, 1.3.99.10, 1.3.99.3 | tgl:HFZ77_04825 or rdn:HMPREF0733_11794 | -
rxn35541_c: Enoyl-Coa Hydratase, 3-Hydroxyisovaleryl-Coa Forming | H2O + Dimethylacryloyl-CoA <-> 3-Hydroxyisovaleryl-CoA | cytosol | 4.2.1.17 | dex:HWD60_13890 | -
rxn02926_c: L-3-Amino-isobutanoate:2-oxoglutarate aminotransferase | L-3-Amino-isobutyrate + 2-Oxoglutarate <-> L-Glutamate + 3-Oxo-2-methylpropanoate | cytosol | 2.6.1.22 | rdn:HMPREF0733_11936 | -
rxn38055_c: Valine Transaminase | L-Valine + 2-Oxoglutarate <-> L-Glutamate + 3-Methyl-2-oxobutanoate | cytosol | 2.6.1.42, 2.6.1.6 | rdn:HMPREF0733_12186 | -
rxn38053_c: Isoleucine Transaminase | L-Isoleucine + 2-Oxoglutarate <-> L-Glutamate + 3MOP | cytosol | 2.6.1.42 | rdn:HMPREF0733_12186 | -
rxn38054_c: BRANCHED-CHAINAMINOTRANSFERLEU-RXN | L-Leucine + 2-Oxoglutarate <-> L-Glutamate + 4MOP | cytosol | 2.6.1.42, 2.6.1.6, 2.6.1.67 | rdn:HMPREF0733_12186 | -
rxn35554_c: 3-methyl-2-oxobutanoate dehydrogenase, 4-Methyl-2-oxopentanoate transforming | 4MOP + TPP + H+ <-> 3-Methyl-1-hydroxybutyl-TPP + CO2 | cytosol | 1.2.4.4 | vbl:L21SP4_02476 or sta:STHERM_c19760 | -
rxn35553_c: 3-methyl-2-oxobutanoate dehydrogenase, 3-Methyl-2-oxopentanoate transforming | 3MOP + TPP + H+ <-> 2-Methyl-1-hydroxybutyl-TPP + CO2 | cytosol | 1.2.4.4 | vbl:L21SP4_02476 or sta:STHERM_c19760 | -
rxn35549_c: 3-methyl-2-oxobutanoate dehydrogenase | TPP + H+ + 3-Methyl-2-oxobutanoate <-> CO2 + 2-Methyl-1-hydroxypropyl-TPP | cytosol | 1.2.4.4 | vbl:L21SP4_02476 or sta:STHERM_c19760 | -
rxn35551_c: 3-methyl-2-oxobutanoate dehydrogenase, 2-Methyl-1-hydroxypropyl-ThPP transforming | 2-Methyl-1-hydroxypropyl-TPP + Lipoamide <-> TPP + S-(2-Methylpropionyl)-dihydrolipoamide | cytosol | 1.2.4.4 | vbl:L21SP4_02476 or sta:STHERM_c19760 | -
rxn32720_c: (S)-Methylmalonate semialdehyde:NAD+ oxidoreductase | 3-Oxo-2-methylpropanoate + H2O + NAD <-> Methylmalonate + NADH + 2 H+ | cytosol | 1.2.1.3 | rdn:HMPREF0733_11439 or sld:T261_0279 | -
rxn20619_c: Propionyl-Coa Carboxylase | ATP + Propionyl-CoA + H2CO3 -> D-methylmalonyl-CoA + ADP + Phosphate + H+ | cytosol | 6.4.1.3 | rdn:HMPREF0733_11485 or rdn:HMPREF0733_11494 | -
rxn02949_c: (S)-3-Hydroxyisobutyryl-CoA hydro-lyase | Methacrylyl-CoA + H2O <-> (S)-3-Hydroxyisobutyryl-CoA | cytosol | 4.2.1.17 | dex:HWD60_13890 | -
rxn37861_c: Unsaturated Acyl-Coa Hydratase | 2-methyl-3-hydroxy-butyryl-CoA <-> Tiglyl-CoA + H2O | cytosol | 4.2.1.17 | dex:HWD60_13890 | -
rxn35544_c: 3-Hydroxy-2-methylpropanoate:NAD+ oxidoreductase | (2R)-3-hydroxy-2-methylpropanoate + NAD <-> (2S)-2-methyl-3-oxopropanoate + NADH + H+ | cytosol | 1.1.1.31, 1.1.1.35 | blut:EW640_11700 | -